A KEGG organism pathway
Organism: Mycobacterium tuberculosis Haarlem/NITR202 (Prokaryotes > Bacteria > Actinomycetota > Mycobacterium)
The steps and any description are KEGG's general ones. This genome's genes are matched to them by orthology.

Reactions:
* cis-4-Hydroxy-D-proline => 1-Pyrroline-4-hydroxy-2-carboxylate. cis-4-Hydroxy-D-proline + Oxygen <=> 1-Pyrroline-4-hydroxy-2-carboxylate + Hydrogen peroxide (R04221, EC 1.4.3.3). Catalysed by D-amino-acid oxidase: I917_13495.
* D-Ornithine => 5-Amino-2-oxopentanoic acid. D-Ornithine + H2O + Oxygen <=> 5-Amino-2-oxopentanoic acid + Ammonia + Hydrogen peroxide (R02457, EC 1.4.3.3). Catalysed by D-amino-acid oxidase: I917_13495.
* D-Arginine => 5-Guanidino-2-oxopentanoate. D-Arginine + H2O + Oxygen <=> 5-Guanidino-2-oxopentanoate + Ammonia + Hydrogen peroxide (R02923, EC 1.4.3.3). Catalysed by D-amino-acid oxidase: I917_13495.
* L-Alanine <=> D-Alanine (R00401, EC 5.1.1.1). Catalysed by alanine racemase: alr (I917_24050).
* D-Alanine => D-Alanyl-D-alanine. ATP + 2 D-Alanine <=> ADP + Orthophosphate + D-Alanyl-D-alanine (R01150, EC 6.3.2.4). Catalysed by D-alanine-D-alanine ligase: ddl (I917_20930).
* D-Glutamine => D-Glutamate. D-Glutamine + H2O <=> D-Glutamate + Ammonia (R01579, EC 3.5.1.2). Catalysed by phosphoribosylformylglycinamidine synthase subunit PurQ / glutaminase: I917_05600.
* L-Glutamate <=> D-Glutamate (R00260, EC 5.1.1.3). Catalysed by glutamate racemase: I917_09505.
* D-Proline => 1-Pyrroline-2-carboxylate. D-Proline + Oxygen <=> 1-Pyrroline-2-carboxylate + Hydrogen peroxide (R02894, EC 1.4.3.3). Catalysed by D-amino-acid oxidase: I917_13495.
* LL-2,6-Diaminoheptanedioate <=> meso-2,6-Diaminoheptanedioate (R02735, EC 5.1.1.7). Catalysed by diaminopimelate epimerase: dapF (I917_19130).

The pathway described above: D-Amino acid metabolism - Mycobacterium tuberculosis Haarlem/NITR202
KEGG pathway mtuh00470
Class: Metabolism > Metabolism of other amino acids
